One subsystem of P2_F9 (Mvgnu/glyclact), a genome-scale metabolic model of an organism or community that the file does not name: 4 reactions.
The model file names no subsystems; reactions are grouped by the subsystem or pathway that their identifiers have in BiGG, VMH, KEGG or MetaCyc, so a group may be only a fragment of its pathway.

- ATP + CoA + Pentanoate → AMP + Diphosphate + Pentanoyl-CoA in the cytosol. Fatty acid  CoA ligase  pentanoate, no gene assigned.
- ATP + 7 CoA + 6 FAD + 6 H2O + 6 NAD+ + Tetradecanoate (n-C14:0) → 7 Acetyl-CoA + AMP + 6 FADH2 + 6 H+ + 6 NADH + Diphosphate in the cytosol. Fatty acid oxidation (tetradecanoate), no gene assigned.
- ATP + 8 CoA + 6 FAD + 7 H2O + Hexadecenoate (n-C16:1) + 7 NAD+ → 8 Acetyl-CoA + AMP + 6 FADH2 + 7 H+ + 7 NADH + Diphosphate in the cytosol. FAO11, no gene assigned.
- H2O + Phosphatidyl 1D myo inositol → 1,2-Diacyl-sn-glycerol (dihexadecanoyl, n-C16:0) + H+ + 1D-myo-Inositol 1-phosphate in the cytosol. PLCD, no gene assigned.

Subsystem: Fatty Acid Metabolism